Glutathione metabolism in Finegoldia magna (strain ATCC 29328)
Subsystem of Path2Models BMID000000141378, a genome-scale metabolic model of Finegoldia magna (strain ATCC 29328). It holds 8 reactions and 7 genes.
The model assigns no subsystems; reactions are grouped by the KEGG pathway of their KEGG reaction, so a group may be only a fragment of its pathway. Arrows are two-way because the pipeline did not curate directions.

reaction | equation | compartment | EC | gene rule | PMID
MNXR51629_i: RX:glutathione R-transferase | hexyl group + R-S-Glutathione <-> glutathione + RX | intracellular | 2.5.1.18 | FMG_0067 | -
MNXR2832_i: gamma-L-glutamyl-L-cysteine:glycine ligase (ADP-forming) | H(+) + glutathione + ADP + phosphate <-> glycine + ATP + L-gamma-glutamyl-L-cysteinate(1-) | intracellular | 6.3.2.3 | - | -
MNXR32879_i: L-glutamate:L-cysteine gamma-ligase (ADP-forming) | H(+) + L-gamma-glutamyl-L-cysteinate(1-) + ADP + phosphate <-> ATP + L-cysteine zwitterion + L-glutamate | intracellular | 6.3.2.2 | FMG_1566 or MetaCyc_GJ6M_1626_MONOMER | -
MNXR718_i: L-cysteinylglycine dipeptidase | H2O + L-cysteinylglycine <-> glycine + L-cysteine zwitterion | intracellular | 3.4.11.1, 3.4.11.2, 3.4.11.23, 3.4.13.-, 3.4.13.18, 3.4.13.3 | FMG_0213 or FMG_1462 or FMG_1529 | -
MNXR15854_i: R04951 | H2O + R-S-Cysteinylglycine <-> S-alkyl-L-cysteine + glycine | intracellular | 3.4.11.1, 3.4.11.2, 3.4.11.23, 3.4.13.- | FMG_0213 or FMG_1462 or FMG_1529 | -
MNXR2456_i: D-glucose-6-phosphate:NADP+ 1-oxidoreductase | H(+) + 6-O-phosphono-D-glucono-1,5-lactone + NADPH <-> NADP(+) + beta-D-glucose 6-phosphate(2-) | intracellular | 1.1.1.49 | - | -
MNXR2793_i: 6-phospho-D-gluconate:NADP+ 2-oxidoreductase (decarboxylating) | CO(2) + D-ribulose 5-phosphate(2-) + NADPH <-> 6-phosphonatooxy-D-gluconate + NADP(+) | intracellular | 1.1.1.-, 1.1.1.44 | - | -
MNXR3986_i: L-ornithine carboxy-lyase (putrescine-forming) | H(+) + L-ornithinium(1+) <-> putrescine + CO(2) | intracellular | 4.1.1.17 | MetaCyc_GJ6M_1333_MONOMER | -

Genes: FMG_1566, MetaCyc_GJ6M_1626_MONOMER, FMG_0067, FMG_0213, FMG_1462, FMG_1529, MetaCyc_GJ6M_1333_MONOMER